AGORA2 Escherichia coli P0304777 2: Galactose metabolism
Organism: Escherichia coli P0304777 2
11 reactions and 13 genes.

reaction | equation | compartment | EC | gene rule | PMID
galactonate dehydratase | D-Galactonate → 2-Dehydro-3-deoxy-D-galactonate + Water | cytosol | 4.2.1.6 | ECP03047772_RS22035 | -
2-dehydro-3-deoxygalactonokinase | 2-Dehydro-3-deoxy-D-galactonate + ATP → 2-Dehydro-3-deoxy-D-galactonate 6-phosphate + ADP + proton | cytosol | 2.7.1.58 | ECP03047772_RS22045 | -
2-dehydro-3-deoxy-6-phosphogalactonate aldolase | 2-Dehydro-3-deoxy-D-galactonate 6-phosphate ⇌ Glyceraldehyde 3-phosphate + Pyruvate | cytosol | 4.1.2.21 | ECP03047772_RS22040 | -
Tagatose-bisphosphate aldolase | D-Tagatose 1,6-biphosphate ⇌ Dihydroxyacetone phosphate + Glyceraldehyde 3-phosphate | cytosol | 4.1.2.40 | ECP03047772_RS18825 | -
Galactitol-1-phosphate dehydrogenase | Galactitol 1-phosphate + Nicotinamide adenine dinucleotide ⇌ proton + Nicotinamide adenine dinucleotide - reduced + D-Tagatose 6-phosphate | cytosol | 1.1.1.251 | ECP03047772_RS12940 | -
b-galactosidase | Water + Lactose → D-Galactose + D-glucose | cytosol | 3.2.1.23 | ECP03047772_RS03850 | -
Galactokinase | ATP + D-Galactose → ADP + D-galactopyranose 1-phosphate + proton | cytosol | 2.7.1.6 | ECP03047772_RS05210 | -
Galactose-1-Phosphate Uridylyltransferase | D-galactopyranose 1-phosphate + proton + UTP ⇌ Diphosphate + UDP-D-galactose(2-) | cytosol | 2.7.7.10, 2.7.7.64 | ECP03047772_RS05215 | -
UDPglucose 4-Epimerase | UDPglucose ⇌ UDP-D-galactose(2-) | cytosol | 5.1.3.2 | ECP03047772_RS12325 or ECP03047772_RS12315 or ECP03047772_RS05220 | -
UDPglucose-Hexose-1-Phosphate Uridylyltransferase | D-galactopyranose 1-phosphate + UDPglucose ⇌ D-Glucose 1-phosphate + UDP-D-galactose(2-) | cytosol | 2.7.7.12 | - | -
UTP-Glucose-1-Phosphate Uridylyltransferase | D-Glucose 1-phosphate + proton + UTP ⇌ Diphosphate + UDPglucose | cytosol | 2.7.7.9 | ECP03047772_RS08085 or ECP03047772_RS12320 | -

Genes: ECP03047772_RS22045, ECP03047772_RS22040, ECP03047772_RS22035, ECP03047772_RS05210, ECP03047772_RS05215, ECP03047772_RS08085, ECP03047772_RS12320, ECP03047772_RS12940, ECP03047772_RS03850, ECP03047772_RS18825, ECP03047772_RS12325, ECP03047772_RS12315, ECP03047772_RS05220